A KEGG organism pathway
Organism: Desulfurococcus amylolyticus DSM 16532 (Prokaryotes > Archaea > Thermoproteota > Desulfurococcus)
Genes are placed on KEGG's reference pathway by orthology. The organism may not use every step.

## Reaction sequence 1
(1) L-Methionine => S-Adenosyl-L-methionine. Orthophosphate + Diphosphate + S-Adenosyl-L-methionine <=> ATP + L-Methionine + H2O (R00177, EC 2.5.1.6). Catalysed by S-adenosylmethionine synthetase: Desfe_0124.
(2) S-Adenosyl-L-methionine => S-Adenosyl-L-homocysteine. S-Adenosyl-L-methionine + DNA cytosine <=> S-Adenosyl-L-homocysteine + 5-Methylcytosine in DNA (R04858, EC 2.1.1.37). Catalysed by DNA (cytosine-5)-methyltransferase 1: Desfe_1366.
(3) S-Adenosyl-L-homocysteine => L-Homocysteine. S-Adenosyl-L-homocysteine + H2O <=> Adenosine + L-Homocysteine (R00192, EC 3.13.2.1). Catalysed by adenosylhomocysteinase: Desfe_1356.
(4) L-Serine + L-Homocysteine => L-Cystathionine. L-Serine + L-Homocysteine <=> L-Cystathionine + H2O (R01290, EC 4.2.1.22). Catalysed by cysteine synthase / O-phosphoserine sulfhydrylase / cystathionine beta-synthase: Desfe_0630.

## Further reactions
- S-Adenosyl-L-methionine => S-Adenosylmethioninamine. S-Adenosyl-L-methionine + H+ <=> S-Adenosylmethioninamine + CO2 (R00178, EC 4.1.1.50). Catalysed by S-adenosylmethionine decarboxylase: Desfe_0101.
- S-Adenosylmethioninamine => 5'-Methylthioadenosine. S-Adenosylmethioninamine + Putrescine <=> 5'-Methylthioadenosine + Spermidine (R01920, EC 2.5.1.16). Catalysed by spermidine synthase: Desfe_0674.
- 5'-Methylthioadenosine => S-Methyl-5-thio-D-ribose 1-phosphate. 5'-Methylthioadenosine + Orthophosphate <=> Adenine + S-Methyl-5-thio-D-ribose 1-phosphate (R01402, EC 2.4.2.28). Catalysed by 5'-methylthioadenosine phosphorylase: Desfe_1003, Desfe_1159.
- S-Methyl-5-thio-D-ribose 1-phosphate <=> S-Methyl-5-thio-D-ribulose 1-phosphate (R04420, EC 5.3.1.23). Catalysed by methylthioribose-1-phosphate isomerase: Desfe_1316.
- O-Acetyl-L-serine + Hydrogen sulfide => L-Cysteine. O-Acetyl-L-serine + Hydrogen sulfide <=> L-Cysteine + Acetate (R00897, EC 2.5.1.47, 2.5.1.65). Catalysed by cysteine synthase: Desfe_0378; cysteine synthase / O-phosphoserine sulfhydrylase / cystathionine beta-synthase: Desfe_0630.
- 3-Sulfino-L-alanine => 3-Sulfinylpyruvate. 3-Sulfino-L-alanine + 2-Oxoglutarate <=> 3-Sulfinylpyruvate + L-Glutamate (R02619, EC 2.6.1.1). Catalysed by aspartate aminotransferase: Desfe_0590.
- L-Cysteine <=> Mercaptopyruvate. L-Cysteine + 2-Oxoglutarate <=> Mercaptopyruvate + Glutamate (R00896, EC 2.6.1.1). Catalysed by aspartate aminotransferase: Desfe_0590.
- L-Cysteate <=> 3-Sulfopyruvate. L-Cysteate + 2-Oxoglutarate <=> 3-Sulfopyruvate + L-Glutamate (R02433, EC 2.6.1.1). Catalysed by aspartate aminotransferase: Desfe_0590.
- L-Serine => O-Phospho-L-serine. ADP + L-Serine <=> AMP + O-Phospho-L-serine (R12342, EC 2.7.1.226). Catalysed by L-serine kinase (ADP): Desfe_0944.
- O-Phospho-L-serine <=> 3-Phosphonooxypyruvate. O-Phospho-L-serine + 2-Oxoglutarate <=> 3-Phosphonooxypyruvate + L-Glutamate (R04173, EC 2.6.1.52). Catalysed by phosphoserine transaminase: Desfe_0739.
- 3-Phosphonooxypyruvate <=> 3-Phospho-D-glycerate. 3-Phospho-D-glycerate + NAD+ <=> 3-Phosphonooxypyruvate + NADH + H+ (R01513, EC 1.1.1.95). Catalysed by D-3-phosphoglycerate dehydrogenase / 2-oxoglutarate reductase: Desfe_0945.
- O-Phospho-L-serine => L-Cysteine. O-Phospho-L-serine + Hydrogen sulfide <=> L-Cysteine + Orthophosphate (R07274, EC 2.5.1.47, 2.5.1.65). Catalysed by cysteine synthase: Desfe_0378; cysteine synthase / O-phosphoserine sulfhydrylase / cystathionine beta-synthase: Desfe_0630.

The pathway described above: Cysteine and methionine metabolism - Desulfurococcus amylolyticus DSM 16532
KEGG pathway dfd00270
Class: Metabolism > Amino acid metabolism

## Modules complete in this genome
- Methionine degradation (M00035)
